Terpenoid backbone biosynthesis in Tepidanaerobacter acetatoxydans Re1
Subsystem of KBase model GCF_000328765.2, a genome-scale metabolic model of Tepidanaerobacter acetatoxydans Re1. It holds 10 reactions and 8 genes.
The model file names no subsystems; reactions are grouped by the subsystem or pathway that their identifiers have in BiGG, VMH, KEGG or MetaCyc, so a group may be only a fragment of its pathway.

1. Isopentenyl-diphosphate delta3-delta2-isomerase (rxn00830_c0), EC 5.3.3.2
   Isopentenyldiphosphate ⇌ DMAPP  (cytosol)
   Genes: TEPIRE1_RS06710
   KEGG R01123

2. Dimethylallyl-diphosphate:isopentenyl-diphosphate (rxn01213_c0), EC 2.5.1.1
   Isopentenyldiphosphate + DMAPP → PPi + H+ + Geranyldiphosphate  (cytosol)
   Genes: TEPIRE1_RS06965
   KEGG R01658

3. Geranyl-diphosphate:isopentenyl-diphosphate geranyltrans-transferase (rxn01466_c0), EC 2.5.1.10
   Isopentenyldiphosphate + Geranyldiphosphate → PPi + H+ + Farnesyldiphosphate  (cytosol)
   Genes: TEPIRE1_RS06965
   KEGG R02003

4. trans,trans-Farnesyl-diphosphate:isopentenyl-diphosphate farnesyltranstransferase (rxn01486_c0), EC 2.5.1.29
   Isopentenyldiphosphate + Farnesyldiphosphate → PPi + H+ + Geranylgeranyl diphosphate  (cytosol)
   Genes: TEPIRE1_RS07475 or TEPIRE1_RS07705
   KEGG R02061

5. Undecaprenyl diphosphate synthase (rxn09345_c0), EC 2.5.1.31
   8 Isopentenyldiphosphate + Farnesyldiphosphate ⇌ 8 PPi + 8 H+ + Bactoprenyl diphosphate  (cytosol)
   Genes: TEPIRE1_RS06275

6. 1-Deoxy-D-xylulose-5-phosphate isomeroreductase (rxn03958_c0), EC 1.1.1.267
   NADPH + H+ + 1-deoxy-D-xylulose5-phosphate → NADP + 2-C-methyl-D-erythritol4-phosphate  (cytosol)
   KEGG R05688

7. CTP: 2-C-Methyl-D-erythritol 4-phosphate cytidylyltransferase (rxn03907_c0), EC 2.7.7.60
   CTP + 2-C-methyl-D-erythritol4-phosphate ⇌ PPi + 4--cytidine5-diphospho-2-C-methyl-D-erythritol  (cytosol)
   Genes: TEPIRE1_RS10850
   KEGG R05633

8. ATP:4-(Cytidine 5'-diphospho)-2-C-methyl-D-erythritol 2-phosphotransferase (rxn03908_c0), EC 2.7.1.148
   ATP + 4--cytidine5-diphospho-2-C-methyl-D-erythritol ⇌ ADP + H+ + 2-phospho-4--cytidine5-diphospho-2-C-methyl-D-erythritol  (cytosol)
   Genes: TEPIRE1_RS00425
   KEGG R05634

9. 2-Phospho-4-(cytidine 5'-diphospho)-2-C-methyl-D-erythritol CMP-lyase (cyclizing) (rxn03910_c0), EC 4.6.1.12
   2-phospho-4--cytidine5-diphospho-2-C-methyl-D-erythritol ⇌ CMP + 2-C-methyl-D-erythritol2-4-cyclodiphosphate  (cytosol)
   Genes: TEPIRE1_RS10845
   KEGG R05637

10. dimethyallyl diphosphate:NADP+ oxidoreductase (rxn04996_c0), EC 1.17.1.2
   NADPH + H+ + 1-Hydroxy-2-methyl-2-butenyl 4-diphosphate → H2O + NADP + DMAPP  (cytosol)
   KEGG R07219